# Cardiolipin Biosynthesis CL(16:0/18:0/18:1(11Z)/20:0) (PW012593)

Organism: Saccharomyces cerevisiae S288C
Source: YMDB

## Reactions of these enzymes among the pathway's metabolites
1. PA(16:0/18:0) + Hydrogen Ion + Cytidine triphosphate => Pyrophosphate + CDP-DG(16:0/18:0); enzyme: Phosphatidate cytidylyltransferase (CDS1), Phosphatidate cytidylyltransferase, mitochondrial (TAM41)
2. CDP-DG(16:0/18:0) + Glycerol 3-phosphate => PGP(16:0/18:0) + Hydrogen Ion + Cytidine monophosphate; enzyme: CDP-diacylglycerol--glycerol-3-phosphate 3-phosphatidyltransferase (PGS1)
3. PGP(16:0/18:0) + Water => Phosphate + PG(16:0/18:0); enzyme: Phosphatidylglycerophosphatase GEP4, mitochondrial (GEP4)
4. PG(16:0/18:0) + CDP-DG(18:1(11Z)/20:0) => Cytidine monophosphate + Hydrogen Ion + CL(16:0/18:0/18:1(11Z)/20:0); enzyme: Cardiolipin synthase (CRD1)
5. CL(16:0/18:0/18:1(11Z)/20:0) => 1-MLCL(0:0/16:0/16:0/16:0); enzyme: Cld1p (N1P9W4)
6. 2-MLCL(16:0/16:0/16:0/0:0) => CL(16:0/18:0/18:1(11Z)/20:0); enzyme: Taz1p (N1NWI7)

## Proteins
Probable 1-acyl-sn-glycerol-3-phosphate acyltransferase (SLC1, YDL052C, P33333); Glycerol-3-phosphate O-acyltransferase 1 (GPT1, YBL011W, P32784); Glycerol-3-phosphate O-acyltransferase 2 (GPT2, YKR067W, P36148); Lysophospholipid acyltransferase (ALE1, YOR175C, Q08548); CDP-diacylglycerol--glycerol-3-phosphate 3-phosphatidyltransferase (PGS1, YCL004W, P25578); Phosphatidate cytidylyltransferase (CDS1, YBR029C, P38221); Cardiolipin synthase (CRD1, YDL142C, Q07560); Lipase 5 (TGL5, YOR081C, Q12043); Lipase 4 (TGL4, YKR089C, P36165); Phosphatidylglycerophosphatase GEP4, mitochondrial (GEP4, YHR100C, P38812); Taz1p (N1NWI7); Cld1p (N1P9W4); Mitochondrial distribution and morphology protein 35 (MDM35, YKL053C-A, O60200); Mitochondrial distribution and morphology protein 10 (MDM10, YAL010C, P18409); Maintenance of mitochondrial morphology protein 1 (MMM1, YLL006W, P41800); Mitochondrial distribution and morphology protein 34 (MDM34, YGL219C, P53083); Phosphatidate cytidylyltransferase, mitochondrial (TAM41, YGR046W, P53230); Protein UPS1, mitochondrial (UPS1, YLR193C, Q05776); Lysophosphatidic acid:oleoyl-CoA acyltransferase 1 (LOA1, YPR139C, Q06508); Mitochondrial distribution and morphology protein 12 (MDM12, YOL009C, Q92328)

## Metabolites
Coenzyme A; Glycerol 3-phosphate; Pyrophosphate; LPA(16:0/0:0); Cytidine triphosphate; Palmityl-CoA; Dihydroxyacetone phosphate; Cytidine monophosphate; NADPH; NADP; hexadec-2-enoyl-CoA; palmitoyl-CoA; hydron; water; phosphate; PA(16:0/16:1(9Z)); CL(16:0/18:0/18:1(11Z)/20:0); 1-MLCL(0:0/16:0/16:0/16:0); 2-MLCL(16:0/16:0/16:0/0:0); CDP-DG(16:0/18:0); CDP-DG(18:1(11Z)/20:0); PA(16:0/18:0); PGP(16:0/18:0); PG(16:0/18:0); Glycerone phosphate